One subsystem of 84135.0 (lanl/friendlyNets), a genome-scale metabolic model of Gemella sanguinis: 3 reactions and 5 genes.
The model file names no subsystems; reactions are grouped by the subsystem or pathway that their identifiers have in BiGG, VMH, KEGG or MetaCyc, so a group may be only a fragment of its pathway.

1. glycerol:NAD+ 2-oxidoreductase, EC 1.1.1.6
   NAD + Glycerol ⇌ Glycerone + NADH + H+  (cytosol)
   Genes: WP_006364059.1

2. ATP:glycerol 3-phosphotransferase, EC 2.7.1.30
   ATP + Glycerol → ADP + H+ + Glycerol-3-phosphate  (cytosol)
   Genes: WP_155824706.1

3. Glycerol:NAD+ oxidoreductase, EC 1.1.1.-, 1.1.1.1, 1.1.1.21
   NAD + Glycerol ⇌ NADH + H+ + D-Glyceraldehyde  (cytosol)
   Genes: WP_006364131.1 or WP_006364054.1 or WP_231124774.1

Genes: WP_006364059.1, WP_155824706.1, WP_006364131.1, WP_006364054.1, WP_231124774.1

Subsystem: Glycerolipid metabolism